Model Exported from COBRA Toolbox (ashi198/GSMM_internship): Drug metabolism - other enzymes
Organism: an organism or community that the file does not name
25 reactions and 12 genes.

reaction | equation | compartment | EC | gene rule | PMID
R08221: 5'-deoxy-5-fluorocytidine aminohydrolase | H2O + 5'-Deoxy-5-fluorocytidine => Ammonia + 5'-Deoxy-5-fluorouridine | unknownCompartment1 | - | WP_017104496.1 | -
R08222: 5'-deoxy-5-fluorouridine:phosphate deoxy-alpha-D-ribosyltransferase | Orthophosphate + 5'-Deoxy-5-fluorouridine => 5-FU + 5-Deoxyribose-1-phosphate | unknownCompartment1 | - | WP_029225893.1 | -
R08229: 5-fluorouridine:phosphate alpha-D-ribosyltransferase | alpha-D-Ribose 1-phosphate + 5-FU <=> Orthophosphate + 5-Fluorouridine | unknownCompartment1 | - | WP_102296604.1 | -
R08232: ATP:5-fluorouridine 5'-phosphotransferase | ATP + 5-Fluorouridine => ADP + 5-Fluorouridine monophosphate | unknownCompartment1 | - | WP_004734002.1 | -
R08230: 5-fluorodeoxyuridine:phosphate deoxy-alpha-D-ribosyltransferase | 2-Deoxy-D-ribose 1-phosphate + 5-FU <=> Orthophosphate + 5-Fluorodeoxyuridine | unknownCompartment1 | - | WP_029225893.1 | -
R08233: ATP:5-fluorodeoxyuridine 5'-phosphotransferase | ATP + 5-Fluorodeoxyuridine => ADP + 5-Fluorodeoxyuridine monophosphate | unknownCompartment1 | - | WP_235800428.1 | -
R11892: ATP:5-fluorodeoxyuridine-monophosphate phosphotransferase | ATP + 5-Fluorodeoxyuridine monophosphate => ADP + 5-Fluorodeoxyuridine diphosphate | unknownCompartment1 | - | - | -
R11895: ATP:5-fluorodeoxyuridine-diphosphate phosphotransferase | ATP + 5-Fluorodeoxyuridine diphosphate => ADP + 5-Fluorodeoxyuridine triphosphate | unknownCompartment1 | - | WP_102297413.1 | -
R11896: 5-fluorodeoxyuridine-triphosphate diphosphohydrolase | H2O + 5-Fluorodeoxyuridine triphosphate => Diphosphate + 5-Fluorodeoxyuridine monophosphate | unknownCompartment1 | - | - | -
R08236: S-adenosyl-L-methionine:6-mercaptopurin S-methyltransferase | S-Adenosyl-L-methionine + 6-Mercaptopurine => S-Adenosyl-L-homocysteine + 6-Methylmercaptopurine | unknownCompartment1 | - | WP_102297370.1 | -
R08238: 6-methylthiopurine 5'-monophosphate ribonucleotide:diphosphate phospho-D-ribosyltransferase | 5-Phospho-alpha-D-ribose 1-diphosphate + 6-Methylmercaptopurine => Diphosphate + 6-Methylthiopurine 5'-monophosphate ribonucleotide | unknownCompartment1 | - | WP_010435974.1 | -
R08237: 6-thioinosine 5'-monophosphate:diphosphate phospho-D-ribosyltransferase | 5-Phospho-alpha-D-ribose 1-diphosphate + 6-Mercaptopurine => Diphosphate + 6-Thioinosine-5'-monophosphate | unknownCompartment1 | - | WP_010435974.1 | -
R08239: S-adenosyl-L-methionine:6-thioinosine 5'-monophosphate S-methyltransferase | S-Adenosyl-L-methionine + 6-Thioinosine-5'-monophosphate => S-Adenosyl-L-homocysteine + 6-Methylthiopurine 5'-monophosphate ribonucleotide | unknownCompartment1 | - | WP_102297370.1 | -
R08240: 6-thioinosine 5'-monophosphate:NAD+ oxidoreductase | H2O + NAD+ + 6-Thioinosine-5'-monophosphate => NADH + H+ + 6-Thioxanthine 5'-monophosphate | unknownCompartment1 | - | WP_004735127.1 | -
R08244: 6-thioxanthine 5'-monophosphate:L-glutamine amido-ligase (AMP-forming) | H2O + ATP + L-Glutamine + 6-Thioxanthine 5'-monophosphate => Diphosphate + AMP + L-Glutamate + 6-Thioguanosine monophosphate | unknownCompartment1 | - | WP_017106473.1 | -
R08246: S-adenosyl-L-methionine:6-thioguanosine monophosphate S-methyltransferase | S-Adenosyl-L-methionine + 6-Thioguanosine monophosphate => S-Adenosyl-L-homocysteine + 6-Methylthioguanosine monophosphate | unknownCompartment1 | - | WP_102297370.1 | -
R08241: rxn12025 | ATP + 6-Thioinosine-5'-monophosphate => ADP + 6-Mercaptopurine ribonucleoside 5'-diphosphate | unknownCompartment1 | - | - | -
R08242: rxn12026 | ATP + 6-Mercaptopurine ribonucleoside 5'-diphosphate => ADP + 6-Mercaptopurine ribonucleoside triphosphate | unknownCompartment1 | - | - | -
R08243: inosine triphosphate pyrophosphatase | H2O + 6-Mercaptopurine ribonucleoside triphosphate => Diphosphate + 6-Thioinosine-5'-monophosphate | unknownCompartment1 | - | WP_102299493.1 | -
R08245: 6-thioguanosine monophosphate:diphosphate phospho-D-ribosyltransferase | 5-Phospho-alpha-D-ribose 1-diphosphate + Thioguanine => Diphosphate + 6-Thioguanosine monophosphate | unknownCompartment1 | - | WP_010435974.1 | -
R08248: acetyl-CoA: isoniazid N-acetyltransferase | Acetyl-CoA + Isoniazid => CoA + N-Acetylisoniazid | unknownCompartment1 | - | WP_102299366.1 | -
R11894: ATP:5-fluorouridine-diphosphate phosphotransferase | ATP + 5-Fluorouridine diphosphate => ADP + 5-Fluorouridine triphosphate | unknownCompartment1 | - | WP_102297413.1 | -
R08250: acetyl-CoA:acetylhydrazine N-acetyltransferase | Acetyl-CoA + Acetylhydrazine => CoA + N,N'-Diacetylhydrazine | unknownCompartment1 | - | WP_102299366.1 | -
R11902: acetyl-CoA:hydrazine N-acetyltransferase | Acetyl-CoA + Hydrazine => CoA + Acetylhydrazine | unknownCompartment1 | - | WP_102299366.1 | -
R11903: acetylhydrazine amidohydrolase | H2O + Acetylhydrazine => Acetate + Hydrazine | unknownCompartment1 | - | - | -